# Penicillin and cephalosporin biosynthesis - Streptomyces sp. SAT1
KEGG pathway strt00311
Organism: Streptomyces sp. SAT1 (Prokaryotes > Bacteria > Actinomycetota > Streptomyces)
The steps and any description are KEGG's general ones. This genome's genes are matched to them by orthology.
Class: Metabolism > Biosynthesis of other secondary metabolites

Penicillins (Penams) and cephalosporins (cephems) are beta-lactam antibiotics containing 6-aminopenicillanate (6-APA) and 7-aminocephalosporanate (7-ACA) nuclei, respectively. 6-APA and 7-ACA are key intermediates for a variety of semisynthetic penicillin and cephalosporin derivatives. Penicillins are produced only by fungi, while cephalosporins (including cephamycins) are produced by fungi and bacteria. Both antibiotics are synthesized from L-2-aminoadipate, L-cysteine and L-valine through a common pathway. It starts with the condensation of these three amino acids by the non-ribosomal peptide synthetase to form the tripeptide delta-(L-2-aminoadipyl)-L-cysteinyl-D-valine (ACV). The linear ACV tripeptide is then converted to bicyclic isopenicillin N by isopenicillin N synthase, in which the beta-lactam ring is formed. Isopenicillin N is the branch point of penicillin and cephalosporin pathways.

[Reactions]
- Isopenicillin N <=> Penicillin N (R04147, EC 5.1.1.17). Catalysed by isopenicillin-N epimerase: A8713_30255.
- Cephalosporin C => (7R)-7-(5-Carboxy-5-oxopentanoyl)aminocephalosporinate. Cephalosporin C + H2O + Oxygen <=> (7R)-7-(5-Carboxy-5-oxopentanoyl)aminocephalosporinate + Ammonia + Hydrogen peroxide (R07400, EC 1.4.3.3). Catalysed by D-amino-acid oxidase: A8713_27245.
- Penicillin => 6-Aminopenicillanate. Penicillin + H2O <=> Carboxylate + 6-Aminopenicillanate (R02170, EC 3.5.1.11). Catalysed by penicillin G amidase: A8713_13035.
- Penicillin => Penicilloic acid. Penicillin + H2O <=> Penicilloic acid (R06363, EC 3.5.2.6). Catalysed by beta-lactamase class A: A8713_30405, A8713_30415.

[Compounds on the reference map, across all species]
L-Cysteine; L-Valine; Penicillin; Cephalosporin C; L-2-Aminoadipate; 6-Aminopenicillanate; Deacetylcephalosporin C; (7R)-7-(5-Carboxy-5-oxopentanoyl)aminocephalosporinate; delta-(L-2-Aminoadipyl)-L-cysteinyl-D-valine; Isopenicillin N; Penicillin N; Deacetoxycephalosporin C; Cephamycin C; Penicilloic acid; O-Carbamoyl-deacetylcephalosporin C; 7a-Hydroxy-O-carbamoyl-deacetylcephalosporin C; 7-Aminocephalosporanic acid; (7R)-7-(4-Carboxybutanamido)cephalosporanate

[Related pathways]
- Lysine degradation
